Propanoate metabolism in Lactobacillus delbrueckii subsp. indicus
Subsystem of Lactobacillus delbrueckii subsp. indicus strain JCM 15610 (Tjmoutinho/Lactobacillus), a genome-scale metabolic model of Lactobacillus delbrueckii subsp. indicus. It holds 6 reactions and 7 genes.
The model file names no subsystems; reactions are grouped by the subsystem or pathway that their identifiers have in BiGG, VMH, KEGG or MetaCyc, so a group may be only a fragment of its pathway.

- Pyruvate + D-methylmalonyl-CoA ⇌ Oxaloacetate + Propionyl-CoA in the cytosol. (S)-2-Methyl-3-oxopropanoyl-CoA:pyruvate carboxyltransferase (EC 2.1.3.1), encoded by 249265_._4_._peg_._1278 or 249265_._4_._peg_._1941.
- Pyruvate + Malonyl-CoA ⇌ Acetyl-CoA + Oxaloacetate in the cytosol. Malonyl-CoA:pyruvate carboxytransferase (EC 2.1.3.1), encoded by 249265_._4_._peg_._1278 or 249265_._4_._peg_._1941.
- Phosphate + Propionyl-CoA ⇌ CoA + Propionyl phosphate in the cytosol. propanoyl-CoA:phosphate propanoyltransferase (EC 2.3.1.-, 2.3.1.222, 2.3.1.8), encoded by 249265_._4_._peg_._603.
- ATP + Propionate ⇌ ADP + Propionyl phosphate in the cytosol. ATP:propanoate phosphotransferase (EC 2.7.2.1, 2.7.2.15), encoded by 249265_._4_._peg_._647.
- NADP + CoA + 3-Oxopropanoate ⇌ NADPH + H+ + Malonyl-CoA in the cytosol. 3-oxopropanoate:NADP+ oxidoreductase (CoA-malonylating) (EC 1.2.1.-, 1.2.1.18, 1.2.1.75), encoded by 249265_._4_._peg_._956.
- NAD + 2-Hydroxybutyrate ⇌ NADH + H+ + 2-Oxobutyrate in the cytosol. 2-Hydroxybutyrate:NAD+ oxidoreductase (EC 1.1.1.27), encoded by 249265_._4_._peg_._112 or 249265_._4_._peg_._85.

Genes: 249265_._4_._peg_._1278, 249265_._4_._peg_._1941, 249265_._4_._peg_._956, 249265_._4_._peg_._603, 249265_._4_._peg_._647, 249265_._4_._peg_._112, 249265_._4_._peg_._85